Thiamine metabolism in Saccharomyces cerevisiae S288C
Subsystem of The Consensus Genome-Scale Metabolic Model of Yeast (hongzhonglu/digital_cell_course), a genome-scale metabolic model of Saccharomyces cerevisiae S288C. It holds 11 reactions and 8 genes.

- 5'-phosphoribosyl-5-aminoimidazole => 4-amino-5-hydroxymethyl-2-methylpyrimidine + glycolaldehyde + H+ + phosphate in the cytoplasm. 4-amino-5-hydroxymethyl-2-methylpyrimidine synthetase, encoded by THI5 [YFL058W]. model.S(601,2491) curated (PR #222)
- 4-amino-5-hydroxymethyl-2-methylpyrimidine + ATP => 4-amino-2-methyl-5-phosphomethylpyrimidine + ADP + H+ in the cytoplasm. hydroxymethylpyrimidine kinase (ATP) (EC 2.7.1.49, 2.7.4.7), encoded by THI20 [YOL055C] or THI21 [YPL258C] or THI22 [YPR121W].
- 4-amino-2-methyl-5-phosphomethylpyrimidine + ATP => 4-amino-2-methyl-5-diphosphomethylpyrimidine + ADP in the cytoplasm. phosphomethylpyrimidine kinase (EC 2.7.1.49, 2.7.4.7), encoded by THI20 [YOL055C] or THI21 [YPL258C] or THI22 [YPR121W]. PMID 10383756.
- 4-amino-2-methyl-5-diphosphomethylpyrimidine + 4-methyl-5-(2-phosphonooxyethyl)thiazole + H+ => diphosphate + TMP in the cytoplasm. thiamine-phosphate diphosphorylase (EC 2.5.1.3, 2.7.1.50), encoded by THI6 [YPL214C].
- ATP + TMP => ADP + TDP in the cytoplasm. thiamine-phosphate kinase, no gene assigned.
- H2O + thiamine => 4-amino-5-hydroxymethyl-2-methylpyrimidine + 5-(2-hydroxyethyl)-4-methylthiazole + H+ in the cytoplasm. thiaminase, no gene assigned.
- H+ + L-cysteine + L-glycine + O-acetyl-L-homoserine + ribose-5-phosphate => 4-methyl-5-(2-phosphonooxyethyl)thiazole + acetate + ammonium + CO2 + gamma-aminobutyrate + 3 H2O + pyruvate in the cytoplasm. thiazole phosphate synthesis (ribose 5-phosphate), no gene assigned.
- D-xylulose 5-phosphate + H+ + L-cysteine + L-glycine + O-acetyl-L-homoserine => 4-methyl-5-(2-phosphonooxyethyl)thiazole + acetate + ammonium + CO2 + gamma-aminobutyrate + 3 H2O + pyruvate in the cytoplasm. thiazole phosphate synthesis (xylulose 5-phosphate), no gene assigned.
- (sulfur carrier)-H + L-cysteine <=> L-alanine + (sulfur carrier)-SH in the mitochondrion. L-cysteine:sulfur-acceptor sulfurtransferase (EC 2.8.1.7), encoded by NFS1 [YCL017C]. added after new annotation (PR #142)
- L-glycine + NAD + Sulfur donor <=> 3 H2O + nicotinamide + ADP-5-ethyl-4-methylthiazole-2-carboxylate in the cytoplasm. Thiamine thiazole synthase (Thiazole biosynthetic enzyme), encoded by THI4 [YGR144W]. added after new annotation (PR #142) | MetaNetX ID curated (PR #220)
- farnesyl diphosphate + H2O => diphosphate + farnesol in the cytoplasm. farnesyl diphosphatase (EC 3.1.7.6), encoded by PHO8 [YDR481C]. New rxns from databases curation (PR #304)